Model Exported from COBRA Toolbox (sybirg/S12_gem): cob(II)yrinate a,c-diamide biosynthesis I (early cobalt insertion)
Organism: an organism or community that the file does not name
5 reactions and 4 genes.

- 2 ATP + cobyrinate + 2 L-glutamine + 2 H2O => 2 ADP + cob(II)yrinate a,c-diamide + 2 L-glutamate + 2 H+ + 2 phosphate in the unknownCompartment1. cobyrinate a,c-diamide synthase;cobyrinate A,C-diamide synthase, encoded by RPPX_RS15805.
- cobalt-precorrin-5B + S-Adenosyl-L-methionine => S-adenosyl-L-homocysteine + cobalt-precorrin-6A in the unknownCompartment1. cobalt-precorrin-5B (C1)-methyltransferase, encoded by RPPX_RS12565.
- S-Adenosyl-L-methionine + uroporphyrinogen-III => S-adenosyl-L-homocysteine + precorrin-1 + H+ in the unknownCompartment1. uroporphyrinogen-III C-methyltransferase;uroporphyrin-III (C2)-methyltransferase;S-adenosyl-L-methionine:uroporphyrinogen-III C-methyltransferase;uroporphyrinogen-III (C2)-methyltransferase, encoded by RPPX_RS00325 or RPPX_RS17790.
- precorrin-1 + S-Adenosyl-L-methionine => S-adenosyl-L-homocysteine + precorrin-2 in the unknownCompartment1. uroporphyrinogen-III (C7)-methyltransferase;uroporphyrin-III (C7)-methyltransferase;precorrin-1 C-methyltransferase;S-adenosyl-L-methionine:precorrin-1 C-methyltransferase, encoded by RPPX_RS00325 or RPPX_RS17790.
- precorrin-2 + NAD+ => NADH + 2 H+ + sirohydrochlorin in the unknownCompartment1. precorrin-2 dehydrogenase, encoded by RPPX_RS00325.